A KEGG organism pathway
Organism: Oceaniradius stylonematis (Prokaryotes > Bacteria > Alphaproteobacteria > Oceaniradius) (part 6 of 8)
Derived from the reference map by orthology, which does not show that the pathway is active here.

Further reactions
- Glyoxylate + L-Aspartate <=> Oxaloacetate + Glycine. Glycine + Oxaloacetate <=> Glyoxylate + L-Aspartate (R00373, EC 2.6.1.35). Catalysed by glycine---oxaloacetate transaminase: bhcA (ABWH87_09965).
- L-Glutamate <=> L-Glutamine. L-Glutamine + H2O <=> L-Glutamate + Ammonia (R00256, EC 3.5.1.2, 6.3.5.5). Catalysed by carbamoyl-phosphate synthase large subunit: carB; carbamoyl-phosphate synthase small subunit: carA; phosphoribosylformylglycinamidine synthase subunit PurQ / glutaminase: purQ.
- L-Glutamate <=> D-Glutamate (R00260, EC 5.1.1.3). Catalysed by glutamate racemase: murI (ABWH87_07355).
- 2-Oxoglutarate <=> L-Glutamate. 2 L-Glutamate + NADP+ <=> L-Glutamine + 2-Oxoglutarate + NADPH + H+ (R00114, EC 1.4.1.13). Catalysed by glutamate synthase (NADPH) small chain: ABWH87_14180.
- L-Glutamate <=> (S)-1-Pyrroline-5-carboxylate. (S)-1-Pyrroline-5-carboxylate + NAD+ + 2 H2O <=> L-Glutamate + NADH + H+ (R00707, EC 1.2.1.88). Catalysed by RHH-type transcriptional regulator, proline utilization regulon repressor / proline dehydrogenase / delta 1-pyrroline-5-carboxylate dehydrogenase: putA.
- 2-Oxoglutarate <=> L-Glutamate. L-Glutamate + NAD+ + H2O <=> 2-Oxoglutarate + Ammonia + NADH + H+ (R00243, EC 1.4.1.2). Catalysed by glutamate dehydrogenase: ABWH87_15710.
- (4R)-4-Hydroxy-2-oxoglutarate <=> L-erythro-4-Hydroxyglutamate. L-erythro-4-Hydroxyglutamate + 2-Oxoglutarate <=> (4R)-4-Hydroxy-2-oxoglutarate + L-Glutamate (R05052, EC 2.6.1.1). Catalysed by aspartate aminotransferase: ABWH87_12425.
- L-erythro-4-Hydroxyglutamate <=> L-1-Pyrroline-3-hydroxy-5-carboxylate. L-1-Pyrroline-3-hydroxy-5-carboxylate + NAD+ + 2 H2O <=> L-erythro-4-Hydroxyglutamate + NADH + H+ (R04444, EC 1.2.1.88). Catalysed by RHH-type transcriptional regulator, proline utilization regulon repressor / proline dehydrogenase / delta 1-pyrroline-5-carboxylate dehydrogenase: putA.
- L-erythro-4-Hydroxyglutamate <=> L-1-Pyrroline-3-hydroxy-5-carboxylate. L-1-Pyrroline-3-hydroxy-5-carboxylate + NADP+ + 2 H2O <=> L-erythro-4-Hydroxyglutamate + NADPH + H+ (R04445, EC 1.2.1.88). Catalysed by RHH-type transcriptional regulator, proline utilization regulon repressor / proline dehydrogenase / delta 1-pyrroline-5-carboxylate dehydrogenase: putA.
- L-erythro-4-Hydroxyglutamate <=> L-4-Hydroxyglutamate semialdehyde. L-erythro-4-Hydroxyglutamate + NADH + H+ <=> L-4-Hydroxyglutamate semialdehyde + NAD+ + H2O (R05051, EC 1.2.1.88). Catalysed by RHH-type transcriptional regulator, proline utilization regulon repressor / proline dehydrogenase / delta 1-pyrroline-5-carboxylate dehydrogenase: putA.
- (4R)-4-Hydroxy-2-oxoglutarate <=> L-erythro-4-Hydroxyglutamate. D-Aspartate + (4R)-4-Hydroxy-2-oxoglutarate <=> Oxaloacetate + L-erythro-4-Hydroxyglutamate (R05053, EC 2.6.1.21). Catalysed by D-alanine transaminase: ABWH87_08775.
- Glyoxylate <=> Glycolate. Glycolate + Acceptor <=> Glyoxylate + Reduced acceptor (R00476, EC 1.1.99.14). Catalysed by glycolate dehydrogenase FAD-linked subunit: ABWH87_01000, ABWH87_06590; glycolate dehydrogenase FAD-binding subunit: ABWH87_01005; glycolate dehydrogenase iron-sulfur subunit: glcF.
- Pyridoxine <=> Pyridoxine phosphate. ATP + Pyridoxine <=> ADP + Pyridoxine phosphate (R01909, EC 2.7.1.35). Catalysed by pyridoxine kinase: pdxY (ABWH87_15720).
- Glycine <=> L-2-Amino-3-oxobutanoic acid. Acetyl-CoA + Glycine <=> CoA + L-2-Amino-3-oxobutanoic acid (R00371, EC 2.3.1.29). Catalysed by glycine C-acetyltransferase: ABWH87_01145.
- Glycine <=> L-Threonine. L-Threonine <=> Glycine + Acetaldehyde (R00751, EC 4.1.2.48). Catalysed by threonine aldolase: ABWH87_14205.
- L-Threonine <=> L-2-Amino-3-oxobutanoic acid. L-Threonine + NAD+ <=> L-2-Amino-3-oxobutanoic acid + NADH + H+ (R01465, EC 1.1.1.103). Catalysed by threonine 3-dehydrogenase: tdh (ABWH87_01140).
- L-Aspartate <=> D-Aspartate (R00491, EC 5.1.1.13). Catalysed by aspartate racemase: ABWH87_16165.
- Pyruvate <=> (S)-Lactate. (S)-Lactate + 2 Ferricytochrome c <=> Pyruvate + 2 Ferrocytochrome c + 2 H+ (R00196, EC 1.1.2.3). Catalysed by L-lactate dehydrogenase (cytochrome): ABWH87_00980.
- Acetate <=> Acetyl adenylate. ATP + Acetate <=> Diphosphate + Acetyl adenylate (R00316, EC 6.2.1.1). Catalysed by acetyl-CoA synthetase: ABWH87_07610, acsA, ABWH87_15570, acs.
- Acetyl adenylate <=> Acetyl-CoA. Acetyl adenylate + CoA <=> AMP + Acetyl-CoA (R00236, EC 6.2.1.1). Catalysed by acetyl-CoA synthetase: ABWH87_07610, acsA, ABWH87_15570, acs.
- Acetaldehyde <=> Acetate. Acetaldehyde + NAD+ + H2O <=> Acetate + NADH + H+ (R00710, EC 1.2.1.3). Catalysed by aldehyde dehydrogenase (NAD+): ABWH87_00615, ABWH87_02200, ABWH87_02880, ABWH87_03175, ABWH87_14710.
- Methylphosphonate <=> alpha-D-Ribose 1-methylphosphonate 5-triphosphate. ATP + Methylphosphonate <=> alpha-D-Ribose 1-methylphosphonate 5-triphosphate + Adenine (R10185, EC 2.7.8.37). Catalysed by alpha-D-ribose 1-methylphosphonate 5-triphosphate synthase subunit PhnL: phnL (ABWH87_01710); alpha-D-ribose 1-methylphosphonate 5-triphosphate synthase subunit PhnI: ABWH87_01690; alpha-D-ribose 1-methylphosphonate 5-triphosphate synthase subunit PhnH: phnH (ABWH87_01685); alpha-D-ribose 1-methylphosphonate 5-triphosphate synthase subunit PhnG: phnG (ABWH87_01680).
- alpha-D-Ribose 1-methylphosphonate 5-triphosphate <=> alpha-D-Ribose 1-methylphosphonate 5-phosphate. alpha-D-Ribose 1-methylphosphonate 5-triphosphate + H2O <=> alpha-D-Ribose 1-methylphosphonate 5-phosphate + Diphosphate (R10186, EC 3.6.1.63). Catalysed by alpha-D-ribose 1-methylphosphonate 5-triphosphate diphosphatase: ABWH87_01740.
- alpha-D-Ribose 1-methylphosphonate 5-phosphate <=> alpha-D-Ribose 1,2-cyclic phosphate 5-phosphate. alpha-D-Ribose 1-methylphosphonate 5-phosphate + S-Adenosyl-L-methionine + Reduced acceptor <=> alpha-D-Ribose 1,2-cyclic phosphate 5-phosphate + Methane + L-Methionine + 5'-Deoxyadenosine + Acceptor (R10204, EC 4.7.1.1). Catalysed by alpha-D-ribose 1-methylphosphonate 5-phosphate C-P lyase: ABWH87_01700.
- alpha-D-Ribose 1,2-cyclic phosphate 5-phosphate <=> D-Ribose 1,5-bisphosphate. alpha-D-Ribose 1,2-cyclic phosphate 5-phosphate + H2O <=> D-Ribose 1,5-bisphosphate (R10205, EC 3.1.4.55). Catalysed by phosphoribosyl 1,2-cyclic phosphate phosphodiesterase: ABWH87_08730.
- D-Ribose 1,5-bisphosphate <=> 5-Phospho-alpha-D-ribose 1-diphosphate. D-Ribose 1,5-bisphosphate + ATP <=> 5-Phospho-alpha-D-ribose 1-diphosphate + ADP (R06836, EC 2.7.4.23). Catalysed by ribose 1,5-bisphosphokinase: phnN (ABWH87_01745).
- Pyruvate <=> (R)-Lactate. (R)-Lactate + 2 Ferricytochrome c <=> Pyruvate + 2 Ferrocytochrome c + 2 H+ (R00197, EC 1.1.2.4). Catalysed by D-lactate dehydrogenase (cytochrome): ABWH87_12055, ABWH87_14890.
- Pyruvate <=> Acetyl-CoA. Pyruvate + CoA + NAD+ <=> Acetyl-CoA + CO2 + NADH + H+ (R00209, EC 1.2.1.104). Catalysed by pyruvate dehydrogenase E1 component subunit alpha: pdhA (ABWH87_08850); dihydrolipoyl dehydrogenase: lpdA; pyruvate dehydrogenase E2 component (dihydrolipoyllysine-residue acetyltransferase): ABWH87_08840, ABWH87_13250.
- Pyruvate <=> (S)-Lactate. (S)-Lactate + NAD+ <=> Pyruvate + NADH + H+ (R00703, EC 1.1.1.27). Catalysed by L-lactate dehydrogenase: ABWH87_06480.
- Pyruvate <=> L-Cysteine. L-Cysteine + H2O <=> Hydrogen sulfide + Pyruvate + Ammonia (R00782, EC 4.4.1.13). Catalysed by cysteine-S-conjugate beta-lyase: ABWH87_07620.
- L-Cystine <=> Thiocysteine. L-Cystine + H2O <=> Pyruvate + Ammonia + Thiocysteine (R02408, EC 4.4.1.13). Catalysed by cysteine-S-conjugate beta-lyase: ABWH87_07620.
- L-Cysteate <=> 3-Sulfopyruvate. L-Cysteate + 2-Oxoglutarate <=> 3-Sulfopyruvate + L-Glutamate (R02433, EC 2.6.1.1). Catalysed by aspartate aminotransferase: ABWH87_12425.
- L-Cysteate <=> Pyruvate. L-Cysteate + H2O <=> Pyruvate + HSO3- + Ammonia (R07634, EC 4.4.1.25). Catalysed by L-cysteate sulfo-lyase: ABWH87_16155.
- Pyruvate <=> D-Alanine. D-Alanine + 2-Oxoglutarate <=> Pyruvate + D-Glutamate (R01148, EC 2.6.1.21). Catalysed by D-alanine transaminase: ABWH87_08775.
- D-Alanine <=> D-Alanyl-D-alanine. ATP + 2 D-Alanine <=> ADP + Orthophosphate + D-Alanyl-D-alanine (R01150, EC 6.3.2.4). Catalysed by D-alanine-D-alanine ligase: ABWH87_12195.
- Pyruvate <=> D-Alanine. D-Amino acid + Pyruvate <=> 2-Oxo acid + D-Alanine (R01344, EC 2.6.1.21). Catalysed by D-alanine transaminase: ABWH87_08775.
- Pyruvate <=> Mercaptopyruvate. Mercaptopyruvate + Thioredoxin <=> Hydrogen sulfide + Pyruvate + Thioredoxin disulfide (R03105, EC 2.8.1.2). Catalysed by thiosulfate/3-mercaptopyruvate sulfurtransferase: sseA (ABWH87_06425), ABWH87_17795.
- 3-Sulfinylpyruvate <=> 3-Sulfino-L-alanine. 3-Sulfino-L-alanine + 2-Oxoglutarate <=> 3-Sulfinylpyruvate + L-Glutamate (R02619, EC 2.6.1.1). Catalysed by aspartate aminotransferase: ABWH87_12425.
- L-Cysteine + [Enzyme]-cysteine <=> [Enzyme]-S-sulfanylcysteine. [Enzyme]-cysteine + L-Cysteine <=> [Enzyme]-S-sulfanylcysteine + L-Alanine (R07460, EC 2.8.1.7). Catalysed by cysteine desulfurase: ABWH87_08405.
- Mercaptopyruvate <=> L-Cysteine. L-Cysteine + 2-Oxoglutarate <=> Mercaptopyruvate + Glutamate (R00896, EC 2.6.1.1). Catalysed by aspartate aminotransferase: ABWH87_12425.
- Phosphoenolpyruvate <=> Pyruvate. Nucleoside triphosphate + Pyruvate <=> NDP + Phosphoenolpyruvate (R02320, EC 2.7.1.40). Catalysed by pyruvate kinase: pyk.
- Oxaloacetate <=> L-Aspartate. L-Aspartate + H2O + Oxygen <=> Oxaloacetate + Ammonia + Hydrogen peroxide (R00357, EC 1.4.3.16). Catalysed by L-aspartate oxidase: ABWH87_04890.
- Glycine + Glyoxylate <=> D-erythro-3-Hydroxyaspartate. D-erythro-3-Hydroxyaspartate <=> Glycine + Glyoxylate (R09718, EC 4.1.3.41). Catalysed by 3-hydroxy-D-aspartate aldolase: bhcC (ABWH87_09975).
- D-erythro-3-Hydroxyaspartate <=> Iminoaspartate. D-erythro-3-Hydroxyaspartate <=> Iminoaspartate + H2O (R13464, EC 4.2.1.184). Catalysed by (3S)-3-hydroxy-D-aspartate dehydratase: bhcB (ABWH87_09970).
- Glyoxylate <=> Glycolate. Glycolate + NAD+ <=> Glyoxylate + NADH + H+ (R00717, EC 1.1.1.26). Catalysed by glyoxylate reductase: ABWH87_02255.
- 2-Oxoglutarate <=> Succinyl-CoA. 2-Oxoglutarate + CoA + NAD+ <=> Succinyl-CoA + CO2 + NADH + H+ (R08549, EC 1.2.1.105). Catalysed by 2-oxoglutarate dehydrogenase E1 component: ABWH87_15870; dihydrolipoyl dehydrogenase: lpdA; 2-oxoglutarate dehydrogenase E2 component (dihydrolipoamide succinyltransferase): odhB.
- D-Glutamate <=> D-Glutamine. D-Glutamine + H2O <=> D-Glutamate + Ammonia (R01579, EC 3.5.1.2). Catalysed by phosphoribosylformylglycinamidine synthase subunit PurQ / glutaminase: purQ.
- Succinate semialdehyde <=> 2,4-Dihydroxyhept-2-enedioate. Succinate semialdehyde + Pyruvate <=> 2,4-Dihydroxyhept-2-enedioate (R01647, EC 4.1.2.52). Catalysed by 4-hydroxy-2-oxoheptanedioate aldolase: ABWH87_07465.
- 2-Methylpropanoyl-CoA <=> 2-Methylprop-2-enoyl-CoA. 2-Methylpropanoyl-CoA + Acceptor <=> 2-Methylprop-2-enoyl-CoA + Reduced acceptor (R02661, EC 1.3.8.7). Catalysed by acyl-CoA dehydrogenase: ABWH87_06560, ABWH87_13140.
- 2-Methylprop-2-enoyl-CoA <=> (S)-3-Hydroxyisobutyryl-CoA. 2-Methylprop-2-enoyl-CoA + H2O <=> (S)-3-Hydroxyisobutyryl-CoA (R04224, EC 4.2.1.17). Catalysed by enoyl-CoA hydratase: ABWH87_02290; 3-hydroxyacyl-CoA dehydrogenase / enoyl-CoA hydratase / 3-hydroxybutyryl-CoA epimerase: ABWH87_00420.
- (S)-3-Hydroxyisobutyrate <=> (S)-Methylmalonate semialdehyde. (S)-3-Hydroxyisobutyrate + NAD+ <=> (S)-Methylmalonate semialdehyde + NADH + H+ (R05066, EC 1.1.1.31). Catalysed by 3-hydroxyisobutyrate dehydrogenase: mmsB (ABWH87_03100), ABWH87_14715.
- (S)-Methylmalonate semialdehyde <=> Propanoyl-CoA. (S)-Methylmalonate semialdehyde + CoA + NAD+ <=> Propanoyl-CoA + CO2 + NADH + H+ (R00935, EC 1.2.1.27). Catalysed by malonate-semialdehyde dehydrogenase (acetylating) / methylmalonate-semialdehyde dehydrogenase: ABWH87_03125, ABWH87_10695.
- (S)-Methylmalonate semialdehyde <=> Methylmalonate. (S)-Methylmalonate semialdehyde + NAD+ + H2O <=> Methylmalonate + NADH + H+ (R03869, EC 1.2.1.3). Catalysed by aldehyde dehydrogenase (NAD+): ABWH87_00615, ABWH87_02200, ABWH87_02880, ABWH87_03175, ABWH87_14710.
- (S)-Methylmalonate semialdehyde <=> L-3-Aminoisobutanoate. L-Alanine + (S)-Methylmalonate semialdehyde <=> Pyruvate + L-3-Aminoisobutanoate (R04187, EC 2.6.1.18). Catalysed by beta-alanine--pyruvate transaminase: ABWH87_11070.
- 2-Methylpropanoyl-CoA <=> [Dihydrolipoyllysine-residue (2-methylpropanoyl)transferase] S-(2-methylpropanoyl)dihydrolipoyllysine. 2-Methylpropanoyl-CoA + Enzyme N6-(dihydrolipoyl)lysine <=> CoA + [Dihydrolipoyllysine-residue (2-methylpropanoyl)transferase] S-(2-methylpropanoyl)dihydrolipoyllysine (R02662, EC 2.3.1.168). Catalysed by 2-oxoisovalerate dehydrogenase E2 component (dihydrolipoyl transacylase): ABWH87_03075.
- D-Phenylalanine <=> Phenylpyruvate. D-Phenylalanine + H2O + Quinone <=> Phenylpyruvate + Ammonia + Hydroquinone (R01374, EC 1.4.5.1). Catalysed by D-amino-acid dehydrogenase: ABWH87_16680.
- Phenylpyruvate <=> 2-Hydroxyphenylacetate. Phenylpyruvate + Oxygen <=> 2-Hydroxyphenylacetate + CO2 (R01372, EC 1.13.11.27). Catalysed by 4-hydroxyphenylpyruvate dioxygenase: hppD.
- D-Phenylalanine <=> Phenylpyruvate. D-Phenylalanine + 2-Oxoglutarate <=> Phenylpyruvate + D-Glutamate (R01582, EC 2.6.1.21). Catalysed by D-alanine transaminase: ABWH87_08775.
- 3-Fumarylpyruvate <=> Fumarate + Pyruvate. 3-Fumarylpyruvate + H2O <=> Fumarate + Pyruvate (R01085, EC 3.7.1.20). Catalysed by fumarylpyruvate hydrolase: ABWH87_14660.
- L-Phenylalanine <=> 2-Phenylacetamide. L-Phenylalanine + Oxygen <=> 2-Phenylacetamide + CO2 (R00698, EC 1.11.1.21). Catalysed by catalase-peroxidase: katG (ABWH87_08890).
- L-Phenylalanine <=> L-Tyrosine. Tetrahydrobiopterin + L-Phenylalanine + Oxygen <=> Dihydrobiopterin + L-Tyrosine + H2O (R01795, EC 1.14.16.1). Catalysed by phenylalanine-4-hydroxylase: phhA (ABWH87_00200).
- Mandelonitrile <=> Prunasin. Prunasin + H2O <=> Mandelonitrile + D-Glucose (R02558, EC 3.2.1.21). Catalysed by beta-glucosidase: ABWH87_09275.
- Prunasin <=> Amygdalin. Prunasin + D-Glucose <=> Amygdalin + H2O (R02985, EC 3.2.1.21). Catalysed by beta-glucosidase: ABWH87_09275.
- Quercetin <=> Isoquercitrin. Isoquercitrin + H2O <=> Quercetin + beta-D-Glucose (R13065, EC 3.2.1.21). Catalysed by beta-glucosidase: ABWH87_09275.
- 4-Coumaryl alcohol <=> p-Hydroxyphenyl lignin (R04007, EC 1.11.1.21). Catalysed by catalase-peroxidase: katG.
- Coniferyl alcohol <=> Guaiacyl lignin (R02596, EC 1.11.1.21). Catalysed by catalase-peroxidase: katG.
- Sinapyl alcohol <=> Syringyl lignin (R03919, EC 1.11.1.21). Catalysed by catalase-peroxidase: katG.
- Itaconate <=> Itaconyl-CoA. ATP + Itaconate + CoA <=> ADP + Orthophosphate + Itaconyl-CoA (R02404, EC 6.2.1.5). Catalysed by succinyl-CoA synthetase alpha subunit: sucD; succinyl-CoA synthetase beta subunit: sucC.
- Glycerone phosphate <=> Methylglyoxal. Glycerone phosphate <=> Methylglyoxal + Orthophosphate (R01016, EC 4.2.3.3). Catalysed by methylglyoxal synthase: ABWH87_18055.
- GTP <=> GMP. GTP + H2O <=> GMP + Diphosphate (R00426, EC 3.6.1.9). Catalysed by nucleoside triphosphate diphosphatase: mazG.
- Guanosine 3'-diphosphate 5'-triphosphate <=> Guanosine 3',5'-bis(diphosphate). Guanosine 3'-diphosphate 5'-triphosphate + H2O <=> Guanosine 3',5'-bis(diphosphate) + Orthophosphate (R03409, EC 3.6.1.11, 3.6.1.40). Catalysed by exopolyphosphatase / guanosine-5'-triphosphate,3'-diphosphate pyrophosphatase: ABWH87_02610, ppx (ABWH87_05320).
- GDP <=> GTP. GTP + Pyruvate <=> GDP + Phosphoenolpyruvate (R00430, EC 2.7.1.40). Catalysed by pyruvate kinase: pyk.
- GTP <=> 3',5'-Cyclic GMP. GTP <=> 3',5'-Cyclic GMP + Diphosphate (R00434, EC 4.6.1.1). Catalysed by adenylate cyclase: ABWH87_12410.
- Guanine <=> GMP. GMP + Diphosphate <=> Guanine + 5-Phospho-alpha-D-ribose 1-diphosphate (R01229, EC 2.4.2.22, 2.4.2.8). Catalysed by hypoxanthine phosphoribosyltransferase: hpt (ABWH87_15835); xanthine phosphoribosyltransferase: gpt (ABWH87_06700).
- Xanthine <=> Xanthosine 5'-phosphate. Xanthosine 5'-phosphate + Diphosphate <=> Xanthine + 5-Phospho-alpha-D-ribose 1-diphosphate (R02142, EC 2.4.2.22, 2.4.2.8). Catalysed by hypoxanthine phosphoribosyltransferase: hpt; xanthine phosphoribosyltransferase: gpt.
- Xanthosine 5'-phosphate <=> Xanthosine. Xanthosine 5'-phosphate + H2O <=> Xanthosine + Orthophosphate (R02719, EC 3.1.3.5). Catalysed by 5'/3'-nucleotidase: surE; 5'-nucleotidase / UDP-sugar diphosphatase: ABWH87_14140.
- Xanthosine <=> Xanthine. Xanthosine + Orthophosphate <=> Xanthine + alpha-D-Ribose 1-phosphate (R02297, EC 2.4.2.1). Catalysed by purine-nucleoside phosphorylase: ABWH87_17860.
- dGTP <=> dGMP. dGTP + H2O <=> dGMP + Diphosphate (R01855, EC 3.6.1.-). Catalysed by XTP/dITP diphosphohydrolase: rdgB (ABWH87_17975).
- dGTP <=> Deoxyguanosine. dGTP + H2O <=> Deoxyguanosine + Triphosphate (R01856, EC 3.1.5.1). Catalysed by dGTPase: ABWH87_09340.
- Deoxyguanosine <=> dGMP. dGMP + H2O <=> Deoxyguanosine + Orthophosphate (R01968, EC 3.1.3.5, 3.1.3.89). Catalysed by 5'/3'-nucleotidase: surE; 5'-nucleotidase: ABWH87_04915; 5'-nucleotidase / UDP-sugar diphosphatase: ABWH87_14140.
- Deoxyguanosine <=> Guanine. Deoxyguanosine + Orthophosphate <=> Guanine + 2-Deoxy-D-ribose 1-phosphate (R01969, EC 2.4.2.1). Catalysed by purine-nucleoside phosphorylase: ABWH87_17860.
- Dihydrofolate <=> Folate. Dihydrofolate + NAD+ <=> Folate + NADH + H+ (R02235, EC 1.5.1.3). Catalysed by dihydrofolate reductase: ABWH87_12015.
- Folate <=> Tetrahydrofolate. Tetrahydrofolate + 2 NAD+ <=> Folate + 2 NADH + 2 H+ (R00937, EC 1.5.1.3). Catalysed by dihydrofolate reductase: ABWH87_12015.
- Tetrahydrofolate <=> 10-Formyltetrahydrofolate. 10-Formyltetrahydrofolate + H2O <=> Formate + Tetrahydrofolate (R00944, EC 3.5.1.10). Catalysed by formyltetrahydrofolate deformylase: purU (ABWH87_14550).
- Folinic acid <=> 5,10-Methenyltetrahydrofolate. ATP + Folinic acid + H+ <=> ADP + Orthophosphate + 5,10-Methenyltetrahydrofolate (R02301, EC 6.3.3.2). Catalysed by 5-formyltetrahydrofolate cyclo-ligase: ABWH87_13850.
- Tetrahydrofolate <=> 10-Formyltetrahydrofolate. L-Methionyl-tRNA + 10-Formyltetrahydrofolate <=> Tetrahydrofolate + N-Formylmethionyl-tRNA (R03940, EC 2.1.2.9). Catalysed by methionyl-tRNA formyltransferase: fmt (ABWH87_02140).
- Tetrahydrofolate <=> 5,10-Methenyltetrahydrofolate. 5'-Phosphoribosylglycinamide + 5,10-Methenyltetrahydrofolate + H2O <=> 5'-Phosphoribosyl-N-formylglycinamide + Tetrahydrofolate (R04326, EC 2.1.2.2). Catalysed by phosphoribosylglycinamide formyltransferase 1: purN.
- Folate <=> Tetrahydrofolate. Tetrahydrofolate + 2 NADP+ <=> Folate + 2 NADPH + 2 H+ (R00940, EC 1.5.1.3). Catalysed by dihydrofolate reductase: ABWH87_12015.
- Dihydrofolate <=> Folate. Dihydrofolate + NADP+ <=> Folate + NADPH + H+ (R02236, EC 1.5.1.3). Catalysed by dihydrofolate reductase: ABWH87_12015.
- L-Methionine <=> Methanethiol. O-Acetyl-L-homoserine + Methanethiol <=> L-Methionine + Acetate (R00651, EC 2.5.1.49). Catalysed by O-acetylhomoserine (thiol)-lyase: ABWH87_05720.
- Thiosulfate <=> Sulfite. Thiosulfate + Cyanide ion <=> Sulfite + Thiocyanate (R01931, EC 2.8.1.1). Catalysed by thiosulfate/3-mercaptopyruvate sulfurtransferase: sseA, ABWH87_17795.
- AMP <=> Adenine. AMP + H2O <=> Adenine + D-Ribose 5-phosphate (R00182, EC 3.2.2.4). Catalysed by AMP nucleosidase: ABWH87_04575.
- Adenosine <=> Adenine. Adenosine + Orthophosphate <=> Adenine + alpha-D-Ribose 1-phosphate (R01561, EC 2.4.2.1). Catalysed by purine-nucleoside phosphorylase: ABWH87_17860; purine-nucleoside/S-methyl-5'-thioadenosine phosphorylase / adenosine deaminase: pgeF.
- AMP <=> Adenine. AMP + Diphosphate <=> Adenine + 5-Phospho-alpha-D-ribose 1-diphosphate (R00190, EC 2.4.2.7). Catalysed by adenine phosphoribosyltransferase: ABWH87_12740.
- ATP <=> AMP. ATP + H2O <=> AMP + Diphosphate (R00087, EC 3.6.1.9). Catalysed by nucleoside triphosphate diphosphatase: mazG.
- ATP <=> 3',5'-Cyclic AMP. ATP <=> 3',5'-Cyclic AMP + Diphosphate (R00089, EC 4.6.1.1). Catalysed by adenylate cyclase: ABWH87_12410.
- dATP <=> dADP. dATP + Pyruvate <=> dADP + Phosphoenolpyruvate (R01138, EC 2.7.1.40). Catalysed by pyruvate kinase: pyk.
- dADP <=> dAMP. ATP + dAMP <=> ADP + dADP (R01547, EC 2.7.4.3). Catalysed by adenylate kinase: ABWH87_07240.
- dAMP <=> Deoxyadenosine. dAMP + H2O <=> Deoxyadenosine + Orthophosphate (R02088, EC 3.1.3.5, 3.1.3.89). Catalysed by 5'/3'-nucleotidase: surE; 5'-nucleotidase: ABWH87_04915; 5'-nucleotidase / UDP-sugar diphosphatase: ABWH87_14140.
- Deoxyadenosine <=> Deoxyinosine. Deoxyadenosine + H2O <=> Deoxyinosine + Ammonia (R02556, EC 3.5.4.4). Catalysed by adenosine deaminase: ABWH87_17880.
- Deoxyadenosine <=> Adenine. Deoxyadenosine + Orthophosphate <=> Adenine + 2-Deoxy-D-ribose 1-phosphate (R02557, EC 2.4.2.1). Catalysed by purine-nucleoside phosphorylase: ABWH87_17860.
- S-Methyl-5-thio-D-ribulose 1-phosphate <=> S-Methyl-1-thio-D-xylulose 5-phosphate (R12718, EC 5.3.3.23). Catalysed by S-methyl-5-thioribulose 1-phosphate isomerase: ABWH87_10535.
- Cob(I)yrinate a,c diamide <=> Adenosyl cobyrinate a,c diamide. Cob(I)yrinate a,c diamide + ATP <=> Adenosyl cobyrinate a,c diamide + Triphosphate (R05220, EC 2.5.1.17). Catalysed by cob(I)alamin adenosyltransferase: ABWH87_15515; cob(I)alamin adenosyltransferase: cobO.
- Phytyl diphosphate <=> Geranylgeranyl diphosphate. Geranylgeranyl diphosphate + 3 H+ + 3 NADPH <=> Phytyl diphosphate + 3 NADP+ (R02063, EC 1.3.1.83). Catalysed by geranylgeranyl diphosphate/geranylgeranyl-bacteriochlorophyllide a reductase: ABWH87_10985.
- 1-(5'-Phosphoribosyl)-5-amino-4-imidazolecarboxamide <=> 5-Amino-4-imidazolecarboxyamide. 1-(5'-Phosphoribosyl)-5-amino-4-imidazolecarboxamide + Diphosphate <=> 5-Amino-4-imidazolecarboxyamide + 5-Phospho-alpha-D-ribose 1-diphosphate (R04378, EC 2.4.2.7). Catalysed by adenine phosphoribosyltransferase: ABWH87_12740.
- Hypoxanthine <=> Adenine. Adenine + H2O <=> Hypoxanthine + Ammonia (R01244, EC 3.5.4.2). Catalysed by adenine deaminase: ade (ABWH87_06365).
- Hypoxanthine <=> Deoxyinosine. Deoxyinosine + Orthophosphate <=> Hypoxanthine + 2-Deoxy-D-ribose 1-phosphate (R02748, EC 2.4.2.1). Catalysed by purine-nucleoside phosphorylase: ABWH87_17860.
- IMP <=> Hypoxanthine. IMP + Diphosphate <=> Hypoxanthine + 5-Phospho-alpha-D-ribose 1-diphosphate (R01132, EC 2.4.2.8). Catalysed by hypoxanthine phosphoribosyltransferase: hpt.
- all-trans-Neurosporene <=> Chloroxanthin. all-trans-Neurosporene + H2O <=> Chloroxanthin (R07532, EC 4.2.1.131). Catalysed by carotenoid 1,2-hydratase: ABWH87_10820.
- Chloroxanthin <=> 3,4-Dihydrospheroidene. Chloroxanthin + S-Adenosyl-L-methionine <=> 3,4-Dihydrospheroidene + S-Adenosyl-L-homocysteine (R07533, EC 2.1.1.210). Catalysed by demethylspheroidene O-methyltransferase: ABWH87_10835.
- Chloroxanthin <=> Demethylspheroidene (R07534, EC 1.3.99.27). Catalysed by 1-hydroxycarotenoid 3,4-desaturase: crtD.
- Demethylspheroidene <=> Spheroidene. Demethylspheroidene + S-Adenosyl-L-methionine <=> Spheroidene + S-Adenosyl-L-homocysteine (R07535, EC 2.1.1.210). Catalysed by demethylspheroidene O-methyltransferase: ABWH87_10835.
- Spheroidene <=> Hydroxyspheroidene. Spheroidene + H2O <=> Hydroxyspheroidene (R07536, EC 4.2.1.131). Catalysed by carotenoid 1,2-hydratase: ABWH87_10820.
- Hydroxyspheroidene <=> Hydroxyspheroidenone. Hydroxyspheroidene + 2 Oxygen + 4 Reduced ferredoxin + 4 H+ <=> Hydroxyspheroidenone + 3 H2O + 4 Oxidized ferredoxin (R07538, EC 1.14.15.9). Catalysed by spheroidene monooxygenase: ABWH87_10890.
- Spheroidene <=> Spheroidenone. Spheroidene + 2 Oxygen + 4 Reduced ferredoxin + 4 H+ <=> Spheroidenone + 3 H2O + 4 Oxidized ferredoxin (R07537, EC 1.14.15.9). Catalysed by spheroidene monooxygenase: ABWH87_10890.
- Spheroidenone <=> Hydroxyspheroidenone. Spheroidenone + H2O <=> Hydroxyspheroidenone (R07539, EC 4.2.1.131). Catalysed by carotenoid 1,2-hydratase: ABWH87_10820.
- Dimethylallyl diphosphate <=> tRNA containing 6-isopentenyladenosine. Dimethylallyl diphosphate + tRNA adenine <=> Diphosphate + tRNA containing 6-isopentenyladenosine (R01122, EC 2.5.1.75). Catalysed by tRNA dimethylallyltransferase: miaA (ABWH87_11965).
- 3-Methyl-2-oxobutanoic acid <=> [Dihydrolipoyllysine-residue (2-methylpropanoyl)transferase] S-(2-methylpropanoyl)dihydrolipoyllysine. 3-Methyl-2-oxobutanoic acid + Enzyme N6-(lipoyl)lysine <=> [Dihydrolipoyllysine-residue (2-methylpropanoyl)transferase] S-(2-methylpropanoyl)dihydrolipoyllysine + CO2 (R01701, EC 1.2.4.4). Catalysed by 2-oxoisovalerate dehydrogenase E1 component subunit alpha: ABWH87_03085; 2-oxoisovalerate dehydrogenase E1 component subunit beta: ABWH87_03080; 2-oxoisovalerate dehydrogenase E1 component: pdhA.
- 2-Oxobutanoate <=> 2-(alpha-Hydroxypropyl)thiamine diphosphate. 2-Oxobutanoate + Thiamin diphosphate <=> 2-(alpha-Hydroxypropyl)thiamine diphosphate + CO2 (R10996, EC 1.2.4.4). Catalysed by 2-oxoisovalerate dehydrogenase E1 component subunit alpha: ABWH87_03085; 2-oxoisovalerate dehydrogenase E1 component subunit beta: ABWH87_03080; 2-oxoisovalerate dehydrogenase E1 component: pdhA.
- 2-(alpha-Hydroxypropyl)thiamine diphosphate <=> Enzyme N6-(S-propyldihydrolipoyl)lysine. 2-(alpha-Hydroxypropyl)thiamine diphosphate + Enzyme N6-(lipoyl)lysine <=> Enzyme N6-(S-propyldihydrolipoyl)lysine + Thiamin diphosphate (R10997, EC 1.2.4.4). Catalysed by 2-oxoisovalerate dehydrogenase E1 component subunit alpha: ABWH87_03085; 2-oxoisovalerate dehydrogenase E1 component subunit beta: ABWH87_03080; 2-oxoisovalerate dehydrogenase E1 component: pdhA.
- (S)-3-Methyl-2-oxopentanoic acid <=> [Dihydrolipoyllysine-residue (2-methylpropanoyl)transferase] S-(2-methylbutanoyl)dihydrolipoyllysine. (S)-3-Methyl-2-oxopentanoic acid + Enzyme N6-(lipoyl)lysine <=> [Dihydrolipoyllysine-residue (2-methylpropanoyl)transferase] S-(2-methylbutanoyl)dihydrolipoyllysine + CO2 (R04225, EC 1.2.4.4). Catalysed by 2-oxoisovalerate dehydrogenase E1 component subunit alpha: ABWH87_03085; 2-oxoisovalerate dehydrogenase E1 component subunit beta: ABWH87_03080; 2-oxoisovalerate dehydrogenase E1 component: pdhA.
- (S)-2-Methylbutanoyl-CoA <=> [Dihydrolipoyllysine-residue (2-methylpropanoyl)transferase] S-(2-methylbutanoyl)dihydrolipoyllysine. (S)-2-Methylbutanoyl-CoA + Enzyme N6-(dihydrolipoyl)lysine <=> CoA + [Dihydrolipoyllysine-residue (2-methylpropanoyl)transferase] S-(2-methylbutanoyl)dihydrolipoyllysine (R03174, EC 2.3.1.168). Catalysed by 2-oxoisovalerate dehydrogenase E2 component (dihydrolipoyl transacylase): ABWH87_03075.
- alpha-D-Glucose <=> D-Fructose (R00878, EC 5.3.1.5). Catalysed by xylose isomerase: xylA (ABWH87_10710).
- D-Fructose <=> D-Fructose 6-phosphate. ATP + D-Fructose <=> ADP + D-Fructose 6-phosphate (R00760, EC 2.7.1.4). Catalysed by fructokinase: ABWH87_17705.
- D-Fructose 1-phosphate <=> Glycerone phosphate. D-Fructose 1-phosphate <=> Glycerone phosphate + D-Glyceraldehyde (R02568, EC 4.1.2.13). Catalysed by fructose-bisphosphate aldolase, class I: ABWH87_13805.
- D-Mannose <=> D-Mannose 6-phosphate. Protein N(pi)-phospho-L-histidine + D-Mannose <=> Protein histidine + D-Mannose 6-phosphate (R02630, EC 2.7.1.191). Catalysed by mannose PTS system EIIA component: ABWH87_00105.
- alpha-D-Glucose <=> beta-D-Glucose (R01602, EC 5.1.3.3). Catalysed by aldose 1-epimerase: ABWH87_04740.
- beta-D-Glucose <=> beta-D-Glucose 6-phosphate. ATP + beta-D-Glucose <=> ADP + beta-D-Glucose 6-phosphate (R01600, EC 2.7.1.2). Catalysed by glucokinase: ABWH87_18050.
- CTP <=> CMP. CTP + H2O <=> CMP + Diphosphate (R00515, EC 3.6.1.9, 3.6.1.-). Catalysed by nucleoside triphosphate diphosphatase: mazG; nucleoside triphosphate pyrophosphatase: ABWH87_12305, ABWH87_17495.
- CMP <=> Cytidine. CMP + H2O <=> Cytidine + Orthophosphate (R00511, EC 3.1.3.5). Catalysed by 5'/3'-nucleotidase: surE; 5'-nucleotidase / UDP-sugar diphosphatase: ABWH87_14140.
- Cytidine <=> Uridine. Cytidine + H2O <=> Uridine + Ammonia (R01878, EC 3.5.4.5). Catalysed by cytidine deaminase: cdd (ABWH87_17855).
- Uracil <=> Cytosine. Cytosine + H2O <=> Uracil + Ammonia (R00974, EC 3.5.4.1). Catalysed by cytosine/creatinine deaminase: ABWH87_11130.
- Uracil <=> Pseudouridine 5'-phosphate. Uracil + D-Ribose 5-phosphate <=> Pseudouridine 5'-phosphate + H2O (R01055, EC 4.2.1.70). Catalysed by pseudouridylate synthase: ABWH87_07325.
- CDP <=> CMP. ATP + CMP <=> ADP + CDP (R00512, EC 2.7.4.25). Catalysed by CMP/dCMP kinase: cmk (ABWH87_01770).
- dCTP <=> dUTP. dCTP + H2O <=> dUTP + Ammonia (R02325, EC 3.5.4.13). Catalysed by dCTP deaminase: ABWH87_00330.
- dUDP <=> dUMP. ATP + dUMP <=> ADP + dUDP (R02098, EC 2.7.4.9). Catalysed by dTMP kinase: tmk.
- D-Lysine <=> 6-Amino-2-oxohexanoate. D-Lysine + 2-Oxo acid <=> 6-Amino-2-oxohexanoate + D-Amino acid (R02851, EC 2.6.1.21). Catalysed by D-alanine transaminase: ABWH87_08775.
- L-Serine <=> Dehydroalanine. L-Serine <=> Dehydroalanine + H2O (R00590, EC 4.3.1.17). Catalysed by L-serine dehydratase: ABWH87_07765.
- L-Serine <=> 5,10-Methylenetetrahydromethanopterin. L-Serine + 5,6,7,8-Tetrahydromethanopterin <=> 5,10-Methylenetetrahydromethanopterin + Glycine + H2O (R09099, EC 2.1.2.1). Catalysed by glycine hydroxymethyltransferase: glyA.
- N-Acetyl-D-glucosamine <=> N-Acetyl-alpha-D-glucosamine 1-phosphate. N-Acetyl-D-glucosamine + ATP <=> N-Acetyl-alpha-D-glucosamine 1-phosphate + ADP (R08968, EC 2.7.1.162, 2.7.1.-). Catalysed by N-acetylmuramate 1-kinase: tsaE.
- Chitobiose <=> N-Acetyl-D-glucosamine. Chitobiose + H2O <=> 2 N-Acetyl-D-glucosamine (R00022, EC 3.2.1.52). Catalysed by beta-N-acetylhexosaminidase: nagZ (ABWH87_09325).
- Uroporphyrinogen I <=> Coproporphyrinogen I. Uroporphyrinogen I <=> Coproporphyrinogen I + 4 CO2 (R04972, EC 4.1.1.37). Catalysed by uroporphyrinogen decarboxylase: hemE.

The pathway described above: Metabolic pathways - Oceaniradius stylonematis
KEGG pathway ost01100
